One subsystem of Path2Models BMID000000141212, a genome-scale metabolic model of Listeria monocytogenes serotype 1/2a (strain 08-5923): 29 reactions and 46 genes.
The model assigns no subsystems; reactions are grouped by the KEGG pathway of their KEGG reaction, so a group may be only a fragment of its pathway. Arrows are two-way because the pipeline did not curate directions.

1. UTP:alpha-D-glucose-1-phosphate uridylyltransferase, EC 2.7.7.9
   H(+) + diphosphate(3-) + UDP-D-glucose(2-) <=> H(+) + UTP (3-) + alpha-D-glucose 1-phosphate(2-)  (intracellular)
   Genes: LM5923_1115

2. alpha-D-Glucose 1-phosphate 1,6-phosphomutase, EC 5.4.2.10, 5.4.2.2, 5.4.2.5, 5.4.2.6, 5.4.2.8
   alpha-D-glucose 6-phosphate(2-) <=> alpha-D-glucose 1-phosphate(2-)  (intracellular)
   Genes: LM5923_2619 or MetaCyc_GH7Z_2681_MONOMER

3. UTP:N-acetyl-alpha-D-glucosamine-1-phosphate uridylyltransferase, EC 2.7.7.23
   H(+) + diphosphate(3-) + UDP-N-acetyl-alpha-D-glucosamine(2-) <=> H(+) + UTP (3-) + N-acetyl-alpha-D-glucosamine 1-phosphate(2-)  (intracellular)
   Genes: LM5923_2769

4. Acetyl-CoA:D-glucosamine-1-phosphate N-acetyltransferase, EC 2.3.1.157
   H(+) + CoA + N-acetyl-alpha-D-glucosamine 1-phosphate(2-) <=> acetyl-CoA(4-) + alpha-D-glucosamine 1-phosphate(1-)  (intracellular)
   Genes: LM5923_2769

5. acetyl-CoA:D-glucosamine-6-phosphate N-acetyltransferase, EC 2.3.1.4
   H(+) + CoA + N-acetyl-D-glucosamine 6-phosphate <=> acetyl-CoA(4-) + 2-ammonio-2-deoxy-D-glucopyranose 6-phosphate(1-)  (intracellular)
   Genes: LM5923_0991 or LM5923_2262

6. L-glutamine:D-fructose-6-phosphate isomerase (deaminating), EC 2.6.1.16
   L-glutamine zwitterion + beta-D-fructofuranose 6-phosphate(2-) <=> 2-ammonio-2-deoxy-D-glucopyranose 6-phosphate(1-) + L-glutamate  (intracellular)
   Genes: LM5923_0761 or LM5923_0120 or LM5923_0992 or LM5923_2507 or MetaCyc_GH7Z_766_MONOMER

7. D-glucosamine-6-phosphate aminohydrolase (ketol isomerizing), EC 3.5.99.6
   H2O + 2-ammonio-2-deoxy-D-glucopyranose 6-phosphate(1-) <=> NH4(+) + beta-D-fructofuranose 6-phosphate(2-)  (intracellular)
   Genes: LM5923_0992 or LM5923_2507 or LM5923_0120 or LM5923_0761

8. alpha-D-Glucose 6-phosphate ketol-isomerase, EC 5.3.1.9
   beta-D-fructofuranose 6-phosphate(2-) <=> alpha-D-glucose 6-phosphate(2-)  (intracellular)
   Genes: LM5923_2516 or MetaCyc_GH7Z_2577_MONOMER

9. Protein-N(pai)-phosphohistidine:sugar N(pai)-phosphotransferase, EC 2.7.1.69
   2 H(+) + alpha-D-glucose 6-phosphate(2-) + Protein histidine <=> D-glucopyranose + Protein N(pi)-phospho-L-histidine  (intracellular)
   Genes: LM5923_1053

10. Protein-N(pai)-phosphohistidine:sugar N(pai)-phosphotransferase, EC 2.7.1.69
   2 H(+) + D-mannopyranose 6-phosphate(2-) + Protein histidine <=> D-mannopyranose + Protein N(pi)-phospho-L-histidine  (intracellular)
   Genes: LM5923_0816 or LM5923_0817 or LM5923_0818 or LM5923_0819 or LM5923_2150 or LM5923_2153 or LM5923_2154 or LM5923_2155 or LM5923_2869 or LM5923_2870 or LM5923_2871 or LM5923_2947 or LM5923_2948 or LM5923_2949 or LM5923_2950

11. Protein-N(pai)-phosphohistidine:sugar N(pai)-phosphotransferase, EC 2.7.1.69
   2 H(+) + N-acetyl-beta-muramate 6-phosphate + Protein histidine <=> N-acetylmuramate + Protein N(pi)-phospho-L-histidine  (intracellular)
   Genes: LM5923_1053

12. ATP:D-mannose 6-phosphotransferase, EC 2.7.1.1, 2.7.1.7
   H(+) + D-mannopyranose 6-phosphate(2-) + ADP <=> D-mannopyranose + ATP  (intracellular)
   Genes: LM5923_0816 or LM5923_0817 or LM5923_0818 or LM5923_0819 or LM5923_2150 or LM5923_2153 or LM5923_2154 or LM5923_2155 or LM5923_2869 or LM5923_2870 or LM5923_2871 or LM5923_2947 or LM5923_2948 or LM5923_2949 or LM5923_2950

13. ATP:alpha-D-glucose 6-phosphotransferase, EC 2.7.1.1, 2.7.1.2
   H(+) + alpha-D-glucose 6-phosphate(2-) + ADP <=> ATP + alpha-D-glucose  (intracellular)
   Genes: LM5923_1431

14. Polyphosphate:D-glucose 6-phosphotransferase, EC 2.7.1.63
   an oligophosphate + alpha-D-glucose <=> an oligophosphate + alpha-D-glucose 6-phosphate(2-)  (intracellular)
   Genes: LM5923_1431

15. ATP:D-fructose 6-phosphotransferase, EC 2.7.1.1, 2.7.1.4
   H(+) + ADP + beta-D-fructofuranose 6-phosphate(2-) <=> beta-D-fructofuranose + ATP  (intracellular)
   Genes: LM5923_0847

16. D-mannose-6-phosphate aldose-ketose-isomerase, EC 5.3.1.8
   beta-D-fructofuranose 6-phosphate(2-) <=> D-mannopyranose 6-phosphate(2-)  (intracellular)
   Genes: LM5923_2264

17. D-mannose 6-phosphate 1,6-phosphomutase, EC 5.4.2.8
   alpha-D-mannose 1-phosphate(2-) <=> D-mannopyranose 6-phosphate(2-)  (intracellular)
   Genes: LM5923_0898

18. N-Acetyl-D-glucosamine-6-phosphate amidohydrolase, EC 3.5.1.25
   H2O + N-acetyl-D-glucosamine 6-phosphate <=> acetate + 2-ammonio-2-deoxy-D-glucopyranose 6-phosphate(1-)  (intracellular)
   Genes: LM5923_0991 or LM5923_2262

19. D-Glucosamine 1-phosphate 1,6-phosphomutase, EC 5.4.2.10, 5.4.2.2
   alpha-D-glucosamine 1-phosphate(1-) <=> 2-ammonio-2-deoxy-D-glucopyranose 6-phosphate(1-)  (intracellular)
   Genes: LM5923_2272

20. UDP-glucose 4-epimerase, EC 5.1.3.2
   UDP-D-glucose(2-) <=> UDP-alpha-D-galactose  (intracellular)
   Genes: LM5923_2621 or MetaCyc_GH7Z_2683_MONOMER

21. UDP-N-acetyl-D-glucosamine 2-epimerase, EC 3.2.1.-, 3.2.1.183, 5.1.3.14
   H2O + UDP-N-acetyl-alpha-D-glucosamine(2-) <=> H(+) + UDP + N-acetyl-alpha-D-mannosamine  (intracellular)
   Genes: LM5923_2681

22. ATP:N-acyl-D-mannosamine 6-phosphotransferase, EC 2.7.1.59, 2.7.1.60
   H(+) + N-acetyl-D-mannosamine-6-phosphate + ADP <=> ATP + N-acetyl-alpha-D-mannosamine  (intracellular)

23. UDP-N-acetyl-D-glucosamine 2-epimerase, EC 5.1.3.14
   UDP-N-acetyl-alpha-D-glucosamine(2-) <=> UDP-N-acetyl-alpha-D-mannosamine  (intracellular)
   Genes: LM5923_2681

24. Phosphoenolpyruvate:UDP-N-acetyl-D-glucosamine 1-carboxyvinyl-transferase, EC 2.5.1.7
   UDP-N-acetyl-alpha-D-glucosamine(2-) + phosphoenolpyruvate <=> UDP-N-acetyl-3-O-(1-carboxylatovinyl)-alpha-D-glucosamine + phosphate  (intracellular)
   Genes: LM5923_2670 or LM5923_2696 or MetaCyc_GH7Z_2732_MONOMER or MetaCyc_GH7Z_2758_MONOMER

25. UDP-N-acetylmuramate:NADP+ oxidoreductase, EC 1.1.1.158
   H(+) + NADH(2-) + UDP-N-acetyl-3-O-(1-carboxylatovinyl)-alpha-D-glucosamine <=> UDP-N-acetyl-alpha-D-muramate + NAD(+)  (intracellular)
   Genes: LM5923_1513

26. UDP-N-acetylmuramate:NADP+ oxidoreductase, EC 1.1.1.158
   H(+) + UDP-N-acetyl-3-O-(1-carboxylatovinyl)-alpha-D-glucosamine + NADPH <=> NADP(+) + UDP-N-acetyl-alpha-D-muramate  (intracellular)
   Genes: LM5923_1513 or MetaCyc_GH7Z_1521_MONOMER

27. N-Acetyl-D-glucosamine 6-phosphate 2-epimerase, EC 5.1.3.9
   N-acetyl-D-glucosamine 6-phosphate <=> N-acetyl-D-mannosamine-6-phosphate  (intracellular)
   Genes: LM5923_0058 or MetaCyc_GH7Z_59_MONOMER

28. [1,4-(N-Acetyl-beta-D-glucosaminyl)]n glycanohydrolase, EC 3.2.1.14
   H2O + chitin <=> N-acetyl-D-glucosaminide + chitin  (intracellular)
   Genes: LM5923_2862

29. D-Mannitol:NAD+ 2-oxidoreductase, EC 3.2.1.14
   H2O + chitin <=> N-acetyl-D-glucosamine + chitin  (intracellular)
   Genes: LM5923_2862

Genes: LM5923_1053, LM5923_2516, MetaCyc_GH7Z_2577_MONOMER, LM5923_2619, MetaCyc_GH7Z_2681_MONOMER, LM5923_1431, LM5923_1115, LM5923_0816, LM5923_0817, LM5923_0818, LM5923_0819, LM5923_2150, LM5923_2153, LM5923_2154, LM5923_2155, LM5923_2869, LM5923_2870, LM5923_2871, LM5923_2947, LM5923_2948, LM5923_2949, LM5923_2950, LM5923_0847, LM5923_2264, LM5923_0898, LM5923_2621, MetaCyc_GH7Z_2683_MONOMER, LM5923_0761, LM5923_0120, LM5923_0992, LM5923_2507, MetaCyc_GH7Z_766_MONOMER, LM5923_2769, LM5923_2681, LM5923_0991, LM5923_2262, LM5923_2272, LM5923_2670, LM5923_2696, MetaCyc_GH7Z_2732_MONOMER, MetaCyc_GH7Z_2758_MONOMER, LM5923_1513, MetaCyc_GH7Z_1521_MONOMER, LM5923_0058, MetaCyc_GH7Z_59_MONOMER, LM5923_2862

Subsystem: Amino sugar and nucleotide sugar metabolism